One subsystem of Phycisphaera-mikurensis (paromita98/RECONSTRUCTION-OF-GENOME-SCALE-METABOLIC-MODEL), a genome-scale metabolic model of Phycisphaera mikurensis: 33 reactions.

1. Butanoate:CoA ligase (AMP-forming), EC 6.2.1.3
   ATP + CoA + Butyrate → H+ + AMP + PPi + Butyryl-CoA  (cytosol)

2. Palmitate:CoA ligase (AMP-forming), EC 6.2.1.3
   ATP + CoA + Palmitate → H+ + AMP + PPi + Palmitoyl-CoA  (cytosol)

3. FACOAL140(ISO), EC 6.2.1.3
   ATP + CoA + fa1 → AMP + PPi + fa1coa  (cytosol)

4. FACOAL150(anteiso), EC 6.2.1.3
   ATP + CoA + fa4 → AMP + PPi + fa4coa  (cytosol)

5. FACOAL150(ISO), EC 6.2.1.3
   ATP + CoA + fa3 → AMP + PPi + fa3coa  (cytosol)

6. FACOAL160(ISO), EC 6.2.1.3
   ATP + CoA + fa6 → AMP + PPi + fa6coa  (cytosol)

7. FACOAL170(anteiso), EC 6.2.1.3
   ATP + CoA + fa12 → AMP + PPi + fa12coa  (cytosol)

8. FACOAL170(ISO), EC 6.2.1.3
   ATP + CoA + fa11 → AMP + PPi + fa11coa  (cytosol)

9. acyl-coenzyme A ligase, EC 6.2.1.3
   ATP + CoA + Myristic acid → H+ + AMP + PPi + Myristoyl-CoA  (cytosol)

10. fatty-acid-CoA ligase (decanoate transport via vectoral Co-A coupling), EC 6.2.1.3
   ATP [cytosol] + CoA [cytosol] + H+ [extracellular space] + Decanoate [extracellular space] → 2 H+ [cytosol] + AMP [cytosol] + PPi [cytosol] + Decanoyl-CoA [cytosol]

11. fatty-acid-CoA ligase (dodecanoate transport via vectoral Co-A coupling), EC 6.2.1.3
   ATP [cytosol] + CoA [cytosol] + H+ [extracellular space] + ddca [extracellular space] → 2 H+ [cytosol] + AMP [cytosol] + PPi [cytosol] + Lauroyl-CoA [cytosol]

12. fatty-acid-CoA ligase (tetradecanoate transport via vectoral Co-A coupling), EC 6.2.1.3
   ATP [cytosol] + CoA [cytosol] + H+ [extracellular space] + Myristic acid [extracellular space] → 2 H+ [cytosol] + AMP [cytosol] + PPi [cytosol] + Myristoyl-CoA [cytosol]

13. fatty-acid-CoA ligase (tetradecenoate transport via vectoral Co-A coupling), EC 6.2.1.3
   ATP [cytosol] + CoA [cytosol] + H+ [extracellular space] + tetradecenoate [extracellular space] → H+ [cytosol] + AMP [cytosol] + PPi [cytosol] + Tetradecenoyl-CoA [cytosol]

14. fatty-acid-CoA ligase (hexadecanoate transport via vectoral Co-A coupling), EC 6.2.1.3
   ATP [cytosol] + CoA [cytosol] + H+ [extracellular space] + Palmitate [extracellular space] → 2 H+ [cytosol] + AMP [cytosol] + PPi [cytosol] + Palmitoyl-CoA [cytosol]

15. fatty-acid-CoA ligase (hexadecenoate transport via vectoral Co-A coupling), EC 6.2.1.3
   ATP [cytosol] + CoA [cytosol] + H+ [extracellular space] + hexadecenoate [extracellular space] → H+ [cytosol] + AMP [cytosol] + PPi [cytosol] + Hexadecenoyl-CoA [cytosol]

16. fatty-acid-CoA ligase (octadecanoate transport via vectoral Co-A coupling), EC 6.2.1.3
   ATP [cytosol] + CoA [cytosol] + H+ [extracellular space] + ocdca [extracellular space] → 2 H+ [cytosol] + AMP [cytosol] + PPi [cytosol] + strcoa [cytosol]

17. fatty-acid-CoA ligase (octadecenoate transport via vectoral Co-A coupling), EC 6.2.1.3
   ATP [cytosol] + CoA [cytosol] + H+ [extracellular space] + octadecenoate [extracellular space] → H+ [cytosol] + AMP [cytosol] + PPi [cytosol] + Octadecenoyl-CoA [cytosol]

18. fatty-acid-CoA ligase (hexanoate transport via vectoral Co-A coupling), EC 6.2.1.3
   ATP [cytosol] + CoA [cytosol] + H+ [extracellular space] + Hexanoate [extracellular space] → 2 H+ [cytosol] + AMP [cytosol] + PPi [cytosol] + Hexanoyl-CoA [cytosol]

19. fatty-acid-CoA ligase (octanoate transport via vectoral Co-A coupling), EC 6.2.1.3
   ATP [cytosol] + CoA [cytosol] + H+ [extracellular space] + octanoate [extracellular space] → 2 H+ [cytosol] + AMP [cytosol] + PPi [cytosol] + Octanoyl-CoA [cytosol]

20. octanoyl-CoA ligase, EC 6.2.1.3
   ATP + CoA + octanoate → H+ + AMP + PPi + Octanoyl-CoA  (cytosol)

21. fatty-acid--CoA ligase (octadecynoate), EC 6.2.1.3
   ATP + CoA + octadecynoate → AMP + PPi + Octadecynoyl-CoA  (cytosol)

22. acyl-coenzyme A ligase, EC 6.2.1.3
   ATP + CoA + ocdca → H+ + AMP + PPi + strcoa  (cytosol)

23. acyl-coenzyme A ligase, EC 6.2.1.3
   ATP + CoA + ddca → H+ + AMP + PPi + Lauroyl-CoA  (cytosol)

24. fatty-acid--CoA ligase (decanoate), peroxisomal, EC 6.2.1.3
   ATP + CoA + Decanoate → H+ + AMP + PPi + Decanoyl-CoA  (cytosol)

25. fatty-acid--CoA ligase (Iso-C16:1), EC 6.2.1.3
   ATP + CoA + Fatty acid (Iso-C16:1) ⇌ H+ + AMP + PPi + Iso-C16:1 CoA  (cytosol)

26. fatty-acid--CoA ligase (anteiso-C17:1), EC 6.2.1.3
   ATP + CoA + Fatty acid (Anteiso-C17:1) ⇌ H+ + AMP + PPi + Anteiso-C17:1 CoA  (cytosol)

27. fatty-acid--CoA ligase (Iso-C17:1), EC 6.2.1.3
   ATP + CoA + Fatty acid (Iso-C17:1) ⇌ H+ + AMP + PPi + Iso-C17:1 CoA  (cytosol)

28. fatty-acid--CoA ligase (Iso-C14:0), EC 6.2.1.3
   ATP + CoA + fa1 → AMP + PPi + Iso-C14:0 CoA  (cytosol)

29. fatty-acid--CoA ligase (anteiso-C15:0), EC 6.2.1.3
   ATP + CoA + fa4 → AMP + PPi + Anteiso-C15:0 CoA  (cytosol)

30. fatty-acid--CoA ligase (Iso-C15:0), EC 6.2.1.3
   ATP + CoA + fa3 → AMP + PPi + Iso-C15:0 CoA  (cytosol)

31. fatty-acid--CoA ligase (Iso-C16:0), EC 6.2.1.3
   ATP + CoA + fa6 → AMP + PPi + Iso-C16:0 CoA  (cytosol)

32. fatty-acid--CoA ligase (Iso-C17:0), EC 6.2.1.3
   ATP + CoA + fa11 → AMP + PPi + Iso-C17:0 CoA  (cytosol)

33. acyl coa transferase (c18:1(c9)), EC 6.2.1.3
   ATP + CoA + Oleate → H+ + AMP + PPi + cis-octadec-9-enoyl-coa  (cytosol)

Subsystem: long-chain fatty acid activation